A KEGG organism pathway
Organism: Sphingomonas taxi (Prokaryotes > Bacteria > Alphaproteobacteria > Sphingomonas) (part 4 of 8)
Derived from the reference map by orthology, which does not show that the pathway is active here.

## Reaction sequence 56 (genes listed for only part of it)
2) 2,5-Diamino-6-(5-phospho-D-ribosylamino)pyrimidin-4(3H)-one <=> 5-Amino-6-(5'-phosphoribosylamino)uracil. 2,5-Diamino-6-(5-phospho-D-ribosylamino)pyrimidin-4(3H)-one + H2O <=> 5-Amino-6-(5'-phosphoribosylamino)uracil + Ammonia (R03459, EC 3.5.4.26). Catalysed by diaminohydroxyphosphoribosylaminopyrimidine deaminase / 5-amino-6-(5-phosphoribosylamino)uracil reductase: MC45_13595.
3) 5-Amino-6-(5'-phosphoribosylamino)uracil <=> 5-Amino-6-(5'-phospho-D-ribitylamino)uracil. 5-Amino-6-(5'-phospho-D-ribitylamino)uracil + NADP+ <=> 5-Amino-6-(5'-phosphoribosylamino)uracil + NADPH + H+ (R03458, EC 1.1.1.193). Catalysed by diaminohydroxyphosphoribosylaminopyrimidine deaminase / 5-amino-6-(5-phosphoribosylamino)uracil reductase: MC45_13595.
4) 5-Amino-6-(5'-phospho-D-ribitylamino)uracil <=> 5-Amino-6-(1-D-ribitylamino)uracil. Reaction R07280. No gene is listed for this step.
5) New starting compound: D-Ribulose 5-phosphate <=> L-3,4-Dihydroxybutan-2-one 4-phosphate. D-Ribulose 5-phosphate <=> L-3,4-Dihydroxybutan-2-one 4-phosphate + Formate (R07281, EC 4.1.99.12). Catalysed by 3,4-dihydroxy 2-butanone 4-phosphate synthase / GTP cyclohydrolase II: MC45_13605, MC45_16630.
6) 5-Amino-6-(1-D-ribitylamino)uracil + L-3,4-Dihydroxybutan-2-one 4-phosphate <=> 6,7-Dimethyl-8-(D-ribityl)lumazine. 5-Amino-6-(1-D-ribitylamino)uracil + L-3,4-Dihydroxybutan-2-one 4-phosphate <=> 6,7-Dimethyl-8-(D-ribityl)lumazine + 2 H2O + Orthophosphate (R04457, EC 2.5.1.78). Catalysed by 6,7-dimethyl-8-ribityllumazine synthase: MC45_13610.
7) 6,7-Dimethyl-8-(D-ribityl)lumazine <=> Riboflavin. 2 6,7-Dimethyl-8-(D-ribityl)lumazine <=> Riboflavin + 5-Amino-6-(1-D-ribitylamino)uracil (R00066, EC 2.5.1.9). Catalysed by riboflavin synthase: MC45_13600.
8) Riboflavin <=> FMN. ATP + Riboflavin <=> ADP + FMN (R00549, EC 2.7.1.26). Catalysed by riboflavin kinase / FMN adenylyltransferase: MC45_08450.
9) FMN <=> FAD. ATP + FMN <=> Diphosphate + FAD (R00161, EC 2.7.7.2). Catalysed by riboflavin kinase / FMN adenylyltransferase: MC45_08450.

## Reaction sequence 57 (genes listed for only part of it)
1) L-Aspartate <=> 4-Phospho-L-aspartate. Reaction R00480 (MC45_15450), as in step 1 of reaction sequence 9.
2) 4-Phospho-L-aspartate <=> L-Aspartate 4-semialdehyde. Reaction R02291 (MC45_04775), as in step 2 of reaction sequence 9.
3) L-Aspartate 4-semialdehyde <=> L-Homoserine. Reaction R01773 (MC45_08390), as in step 3 of reaction sequence 17. Alternatively: Reaction R01775 (MC45_08390), as in step 3 of reaction sequence 17.
4) L-Homoserine <=> O-Succinyl-L-homoserine. Succinyl-CoA + L-Homoserine <=> CoA + O-Succinyl-L-homoserine (R01777, EC 2.3.1.46). Catalysed by homoserine O-acetyltransferase/O-succinyltransferase: metX (MC45_14290).
5) O-Succinyl-L-homoserine <=> L-Cystathionine. Reaction R03260. No gene is listed for this step.
6) From the product of step 3: L-Homoserine <=> O-Phospho-L-homoserine. Reaction R01771 (MC45_05635), as in step 4 of reaction sequence 17.
7) O-Phospho-L-homoserine <=> L-Cystathionine. Reaction R13363. No gene is listed for this step.
8) L-Cystathionine <=> L-Homocysteine. L-Cystathionine + H2O <=> L-Homocysteine + Ammonia + Pyruvate (R01286, EC 4.4.1.13). Catalysed by cysteine-S-conjugate beta-lyase: MC45_08430.
9) L-Homocysteine <=> L-Methionine. 5-Methyltetrahydrofolate + L-Homocysteine <=> Tetrahydrofolate + L-Methionine (R00946, EC 2.1.1.13). Catalysed by 5-methyltetrahydrofolate--homocysteine methyltransferase: MC45_11445, MC45_11455.

## Reaction sequence 58 (genes listed for only part of it)
1) L-Glutamate <=> L-Glutamyl-tRNA(Glu). tRNA(Glu) + L-Glutamate + ATP <=> L-Glutamyl-tRNA(Glu) + Diphosphate + AMP (R05578, EC 6.1.1.17). Catalysed by glutamyl-tRNA synthetase: MC45_04905, MC45_13580.
2) L-Glutamyl-tRNA(Glu) <=> (S)-4-Amino-5-oxopentanoate. Reaction R04109. No gene is listed for this step.
3) (S)-4-Amino-5-oxopentanoate <=> 5-Aminolevulinate. Reaction R02272. No gene is listed for this step.
4) 5-Aminolevulinate <=> Porphobilinogen. 2 5-Aminolevulinate <=> Porphobilinogen + 2 H2O (R00036, EC 4.2.1.24). Catalysed by porphobilinogen synthase: MC45_02355.
5) Porphobilinogen <=> Hydroxymethylbilane. 4 Porphobilinogen + H2O <=> Hydroxymethylbilane + 4 Ammonia (R00084, EC 2.5.1.61). Catalysed by hydroxymethylbilane synthase: MC45_14110.
6) Hydroxymethylbilane <=> Uroporphyrinogen III. Hydroxymethylbilane <=> Uroporphyrinogen III + H2O (R03165, EC 4.2.1.75). Catalysed by uroporphyrinogen-III synthase: MC45_14115.
7) Uroporphyrinogen III <=> Coproporphyrinogen III. Uroporphyrinogen III <=> Coproporphyrinogen III + 4 CO2 (R03197, EC 4.1.1.37). Catalysed by uroporphyrinogen decarboxylase: MC45_14550.
8) Coproporphyrinogen III <=> Protoporphyrinogen IX. Coproporphyrinogen III + Oxygen <=> Protoporphyrinogen IX + 2 CO2 + 2 H2O (R03220, EC 1.3.3.3). Catalysed by coproporphyrinogen III oxidase: MC45_09060.
9) Protoporphyrinogen IX <=> Protoporphyrin. Protoporphyrinogen IX + 3 Acceptor <=> Protoporphyrin + 3 Reduced acceptor (R12605, EC 1.3.99.-). Catalysed by protoporphyrinogen IX oxidase: MC45_14555.
10) Protoporphyrin <=> Heme. Protoporphyrin + Fe2+ <=> Heme + 2 H+ (R00310, EC 4.98.1.1). Catalysed by protoporphyrin/coproporphyrin ferrochelatase: hemH (MC45_13890).

## Reaction sequence 59 (genes listed for only part of it)
1) D-Glyceraldehyde 3-phosphate + Pyruvate <=> 1-Deoxy-D-xylulose 5-phosphate. Pyruvate + D-Glyceraldehyde 3-phosphate <=> 1-Deoxy-D-xylulose 5-phosphate + CO2 (R05636, EC 2.2.1.7). Catalysed by 1-deoxy-D-xylulose-5-phosphate synthase: MC45_01905.
2) 1-Deoxy-D-xylulose 5-phosphate <=> 2-C-Methyl-D-erythritol 4-phosphate. 2-C-Methyl-D-erythritol 4-phosphate + NADP+ <=> 1-Deoxy-D-xylulose 5-phosphate + NADPH + H+ (R05688, EC 1.1.1.267). Catalysed by 1-deoxy-D-xylulose-5-phosphate reductoisomerase: MC45_04145.
3) 2-C-Methyl-D-erythritol 4-phosphate <=> 4-(Cytidine 5'-diphospho)-2-C-methyl-D-erythritol. 2-C-Methyl-D-erythritol 4-phosphate + CTP <=> 4-(Cytidine 5'-diphospho)-2-C-methyl-D-erythritol + Diphosphate (R05633, EC 2.7.7.60). Catalysed by 2-C-methyl-D-erythritol 4-phosphate cytidylyltransferase / 2-C-methyl-D-erythritol 2,4-cyclodiphosphate synthase: ispDF (MC45_03015).
4) 4-(Cytidine 5'-diphospho)-2-C-methyl-D-erythritol <=> 2-Phospho-4-(cytidine 5'-diphospho)-2-C-methyl-D-erythritol. 4-(Cytidine 5'-diphospho)-2-C-methyl-D-erythritol + ATP <=> 2-Phospho-4-(cytidine 5'-diphospho)-2-C-methyl-D-erythritol + ADP (R05634, EC 2.7.1.148). Catalysed by 4-diphosphocytidyl-2-C-methyl-D-erythritol kinase: MC45_00790.
5) 2-Phospho-4-(cytidine 5'-diphospho)-2-C-methyl-D-erythritol <=> 2-C-Methyl-D-erythritol 2,4-cyclodiphosphate. 2-Phospho-4-(cytidine 5'-diphospho)-2-C-methyl-D-erythritol <=> 2-C-Methyl-D-erythritol 2,4-cyclodiphosphate + CMP (R05637, EC 4.6.1.12). Catalysed by 2-C-methyl-D-erythritol 4-phosphate cytidylyltransferase / 2-C-methyl-D-erythritol 2,4-cyclodiphosphate synthase: ispDF.
6) 2-C-Methyl-D-erythritol 2,4-cyclodiphosphate <=> 1-Hydroxy-2-methyl-2-butenyl 4-diphosphate. 2-C-Methyl-D-erythritol 2,4-cyclodiphosphate + 2 Reduced ferredoxin <=> 1-Hydroxy-2-methyl-2-butenyl 4-diphosphate + H2O + 2 Oxidized ferredoxin (R08689, EC 1.17.7.1). Catalysed by (E)-4-hydroxy-3-methylbut-2-enyl-diphosphate synthase: MC45_15520. Alternatively: 1-Hydroxy-2-methyl-2-butenyl 4-diphosphate + H2O + Oxidized flavodoxin <=> 2-C-Methyl-D-erythritol 2,4-cyclodiphosphate + Reduced flavodoxin (R10859, EC 1.17.7.3). Catalysed by (E)-4-hydroxy-3-methylbut-2-enyl-diphosphate synthase: MC45_15520.
7) 1-Hydroxy-2-methyl-2-butenyl 4-diphosphate <=> Isopentenyl diphosphate. 1-Hydroxy-2-methyl-2-butenyl 4-diphosphate + 2 Reduced ferredoxin + 2 H+ <=> Isopentenyl diphosphate + 2 Oxidized ferredoxin + H2O (R05884, EC 1.17.7.4). Catalysed by 4-hydroxy-3-methylbut-2-en-1-yl diphosphate reductase: ispH (MC45_05630).
8) Isopentenyl diphosphate <=> Dimethylallyl diphosphate. Reaction R01123. No gene is listed for this step.

## Reaction sequence 60 (genes listed for only part of it)
1) Malonyl-[acyl-carrier protein] <=> Malonyl-[acp] methyl ester. Reaction R09543. No gene is listed for this step.
2) Malonyl-[acp] methyl ester <=> 3-Ketoglutaryl-[acp] methyl ester. Malonyl-[acp] methyl ester + Malonyl-[acyl-carrier protein] <=> 3-Ketoglutaryl-[acp] methyl ester + CO2 + Acyl-carrier protein (R10115, EC 2.3.1.179). Catalysed by 3-oxoacyl-[acyl-carrier-protein] synthase II: MC45_04345.
3) 3-Ketoglutaryl-[acp] methyl ester <=> 3-Hydroxyglutaryl-[acp] methyl ester. 3-Ketoglutaryl-[acp] methyl ester + NADPH + H+ <=> 3-Hydroxyglutaryl-[acp] methyl ester + NADP+ (R10116, EC 1.1.1.100). Catalysed by 3-oxoacyl-[acyl-carrier protein] reductase: MC45_01055, MC45_04355, MC45_11035.
4) 3-Hydroxyglutaryl-[acp] methyl ester <=> Enoylglutaryl-[acp] methyl ester. 3-Hydroxyglutaryl-[acp] methyl ester <=> Enoylglutaryl-[acp] methyl ester + H2O (R10117, EC 4.2.1.59). Catalysed by 3-hydroxyacyl-[acyl-carrier-protein] dehydratase: MC45_04125.
5) Enoylglutaryl-[acp] methyl ester <=> Glutaryl-[acp] methyl ester. Enoylglutaryl-[acp] methyl ester + NADPH + H+ <=> Glutaryl-[acp] methyl ester + NADP+ (R10118, EC 1.3.1.10). Catalysed by enoyl-[acyl-carrier protein] reductase I: MC45_10390.
6) Glutaryl-[acp] methyl ester <=> 3-Ketopimeloyl-[acp] methyl ester. Glutaryl-[acp] methyl ester + Malonyl-[acyl-carrier protein] <=> 3-Ketopimeloyl-[acp] methyl ester + CO2 + Acyl-carrier protein (R10119, EC 2.3.1.179). Catalysed by 3-oxoacyl-[acyl-carrier-protein] synthase II: MC45_04345.
7) 3-Ketopimeloyl-[acp] methyl ester <=> 3-Hydroxypimeloyl-[acp] methyl ester. 3-Ketopimeloyl-[acp] methyl ester + NADPH + H+ <=> 3-Hydroxypimeloyl-[acp] methyl ester + NADP+ (R10120, EC 1.1.1.100). Catalysed by 3-oxoacyl-[acyl-carrier protein] reductase: MC45_01055, MC45_04355, MC45_11035.
8) 3-Hydroxypimeloyl-[acp] methyl ester <=> Enoylpimeloyl-[acp] methyl ester. 3-Hydroxypimeloyl-[acp] methyl ester <=> Enoylpimeloyl-[acp] methyl ester + H2O (R10121, EC 4.2.1.59). Catalysed by 3-hydroxyacyl-[acyl-carrier-protein] dehydratase: MC45_04125.
9) Enoylpimeloyl-[acp] methyl ester <=> Pimeloyl-[acyl-carrier protein] methyl ester. Enoylpimeloyl-[acp] methyl ester + NADPH + H+ <=> Pimeloyl-[acyl-carrier protein] methyl ester + NADP+ (R10122, EC 1.3.1.10). Catalysed by enoyl-[acyl-carrier protein] reductase I: MC45_10390.
10) Pimeloyl-[acyl-carrier protein] methyl ester <=> Pimeloyl-[acyl-carrier protein]. Reaction R09725. No gene is listed for this step.

## Reaction sequence 61 (genes listed for only part of it)
1) L-Leucine <=> 4-Methyl-2-oxopentanoate. L-Leucine + 2-Oxoglutarate <=> 4-Methyl-2-oxopentanoate + L-Glutamate (R01090, EC 2.6.1.42). Catalysed by branched-chain amino acid aminotransferase: MC45_01955.
2) 4-Methyl-2-oxopentanoate + Enzyme N6-(lipoyl)lysine => [Dihydrolipoyllysine-residue (2-methylpropanoyl)transferase] S-(3-methylbutanoyl)dihydrolipoyllysine. 4-Methyl-2-oxopentanoate + Thiamin diphosphate <=> 3-Methyl-1-hydroxybutyl-ThPP + CO2 (R07601, EC 1.2.4.4). Catalysed by 2-oxoisovalerate dehydrogenase E1 component subunit alpha: MC45_11230; 2-oxoisovalerate dehydrogenase E1 component subunit beta: MC45_11225. Then: 3-Methyl-1-hydroxybutyl-ThPP + Enzyme N6-(lipoyl)lysine <=> [Dihydrolipoyllysine-residue (2-methylpropanoyl)transferase] S-(3-methylbutanoyl)dihydrolipoyllysine + Thiamin diphosphate (R07602, EC 1.2.4.4). Catalysed by 2-oxoisovalerate dehydrogenase E1 component subunit alpha: MC45_11230; 2-oxoisovalerate dehydrogenase E1 component subunit beta: MC45_11225.
3) [Dihydrolipoyllysine-residue (2-methylpropanoyl)transferase] S-(3-methylbutanoyl)dihydrolipoyllysine <=> 3-Methylbutanoyl-CoA + Enzyme N6-(dihydrolipoyl)lysine. 3-Methylbutanoyl-CoA + Enzyme N6-(dihydrolipoyl)lysine <=> CoA + [Dihydrolipoyllysine-residue (2-methylpropanoyl)transferase] S-(3-methylbutanoyl)dihydrolipoyllysine (R04097, EC 2.3.1.168). Catalysed by 2-oxoisovalerate dehydrogenase E2 component (dihydrolipoyl transacylase): MC45_11220.
4) Enzyme N6-(dihydrolipoyl)lysine <=> Enzyme N6-(lipoyl)lysine. Reaction R07618 (MC45_03500, MC45_09370), as in step 6 of reaction sequence 52.
5) From the product of step 3: 3-Methylbutanoyl-CoA <=> 3-Methylcrotonyl-CoA. 3-Methylbutanoyl-CoA + FAD <=> 3-Methylcrotonyl-CoA + FADH2 (R04095, EC 1.3.8.4, 1.3.8.7). Catalysed by acyl-CoA dehydrogenase: MC45_05170, MC45_05205; isovaleryl-CoA dehydrogenase: MC45_05310.
6) 3-Methylcrotonyl-CoA <=> 3-Methylglutaconyl-CoA. ATP + 3-Methylcrotonyl-CoA + HCO3- <=> ADP + Orthophosphate + 3-Methylglutaconyl-CoA (R04138, EC 6.4.1.4). Catalysed by 3-methylcrotonyl-CoA carboxylase alpha subunit: MC45_05320; 3-methylcrotonyl-CoA carboxylase beta subunit: MC45_05315.
7) 3-Methylglutaconyl-CoA <=> (S)-3-Hydroxy-3-methylglutaryl-CoA. Reaction R02085. No gene is listed for this step.
8) (S)-3-Hydroxy-3-methylglutaryl-CoA <=> Acetoacetate. Reaction R01360. No gene is listed for this step.

## Reaction sequence 62 (genes listed for only part of it)
1) GTP <=> Formamidopyrimidine nucleoside triphosphate. Reaction R00428 (MC45_08685), as in step 1 of reaction sequence 3.
2) Formamidopyrimidine nucleoside triphosphate <=> 2,5-Diaminopyrimidine nucleoside triphosphate. Reaction R05046 (MC45_08685), as in step 2 of reaction sequence 3.
3) 2,5-Diaminopyrimidine nucleoside triphosphate <=> 2,5-Diamino-6-(5'-triphosphoryl-3',4'-trihydroxy-2'-oxopentyl)-amino-4-oxopyrimidine. Reaction R05048 (MC45_08685), as in step 3 of reaction sequence 3.
4) 2,5-Diamino-6-(5'-triphosphoryl-3',4'-trihydroxy-2'-oxopentyl)-amino-4-oxopyrimidine <=> 7,8-Dihydroneopterin 3'-triphosphate. Reaction R04639 (MC45_08685), as in step 4 of reaction sequence 3.
5) 7,8-Dihydroneopterin 3'-triphosphate <=> 6-Carboxy-5,6,7,8-tetrahydropterin. Reaction R09959. No gene is listed for this step.
6) 6-Carboxy-5,6,7,8-tetrahydropterin <=> 7-Carboxy-7-carbaguanine. 6-Carboxy-5,6,7,8-tetrahydropterin <=> 7-Carboxy-7-carbaguanine + Ammonia (R10002, EC 4.3.99.3). Catalysed by 7-carboxy-7-deazaguanine synthase: MC45_09095.
7) 7-Carboxy-7-carbaguanine <=> 7-Cyano-7-carbaguanine. 2 ATP + Ammonia + 7-Carboxy-7-carbaguanine <=> 2 AMP + 2 Diphosphate + 7-Cyano-7-carbaguanine (R09978, EC 6.3.4.20). Catalysed by 7-cyano-7-deazaguanine synthase: MC45_09100.
8) 7-Cyano-7-carbaguanine <=> 7-Aminomethyl-7-carbaguanine. 7-Aminomethyl-7-carbaguanine + 2 NADP+ <=> 7-Cyano-7-carbaguanine + 2 NADPH + 2 H+ (R07605, EC 1.7.1.13). Catalysed by 7-cyano-7-deazaguanine reductase: MC45_08415.

## Reaction sequence 63
1) L-Glutamine <=> Carbamoyl phosphate. 2 ATP + L-Glutamine + HCO3- + H2O <=> 2 ADP + Orthophosphate + L-Glutamate + Carbamoyl phosphate (R00575, EC 6.3.5.5). Catalysed by carbamoyl-phosphate synthase large subunit: MC45_06235; carbamoyl-phosphate synthase small subunit: MC45_06245.
2) Carbamoyl phosphate <=> N-Carbamoyl-L-aspartate. Carbamoyl phosphate + L-Aspartate <=> Orthophosphate + N-Carbamoyl-L-aspartate (R01397, EC 2.1.3.2). Catalysed by aspartate carbamoyltransferase catalytic subunit: pyrB (MC45_08595).
3) N-Carbamoyl-L-aspartate <=> (S)-Dihydroorotate. (S)-Dihydroorotate + H2O <=> N-Carbamoyl-L-aspartate (R01993, EC 3.5.2.3). Catalysed by dihydroorotase: MC45_08600, MC45_15850.
4) (S)-Dihydroorotate <=> Orotate. (S)-Dihydroorotate + Quinone <=> Orotate + Hydroquinone (R01868, EC 1.3.5.2). Catalysed by dihydroorotate dehydrogenase: MC45_07675.
5) Orotate + 5-Phospho-alpha-D-ribose 1-diphosphate <=> Orotidine 5'-phosphate. Orotidine 5'-phosphate + Diphosphate <=> Orotate + 5-Phospho-alpha-D-ribose 1-diphosphate (R01870, EC 2.4.2.10). Catalysed by orotate phosphoribosyltransferase: MC45_15390.
6) Orotidine 5'-phosphate <=> UMP. Orotidine 5'-phosphate <=> UMP + CO2 (R00965, EC 4.1.1.23). Catalysed by orotidine-5'-phosphate decarboxylase: MC45_03615.

## Reaction sequence 64 (genes listed for only part of it)
1) Chorismate <=> 4-Hydroxybenzoate. Reaction R01302. No gene is listed for this step.
2) 4-Hydroxybenzoate + all-trans-Polyprenyl diphosphate <=> 4-Hydroxy-3-polyprenylbenzoate. all-trans-Polyprenyl diphosphate + 4-Hydroxybenzoate <=> 4-Hydroxy-3-polyprenylbenzoate + Diphosphate (R05000, EC 2.5.1.39). Catalysed by 4-hydroxybenzoate polyprenyltransferase: MC45_03265.
3) 4-Hydroxy-3-polyprenylbenzoate <=> 2-Polyprenylphenol. Reaction R04985. No gene is listed for this step.
4) 2-Polyprenylphenol <=> 2-Polyprenyl-6-hydroxyphenol. Reaction R08768. No gene is listed for this step.
5) 2-Polyprenyl-6-hydroxyphenol <=> 2-Polyprenyl-6-methoxyphenol. 2-Polyprenyl-6-hydroxyphenol + S-Adenosyl-L-methionine <=> 2-Polyprenyl-6-methoxyphenol + S-Adenosyl-L-homocysteine (R08769, EC 2.1.1.222). Catalysed by 2-polyprenyl-6-hydroxyphenyl methylase / 3-demethylubiquinone-9 3-methyltransferase: MC45_15445.
6) 2-Polyprenyl-6-methoxyphenol <=> 2-Methoxy-6-all-trans-polyprenyl-1,4-benzoquinol. 2-Polyprenyl-6-methoxyphenol + Oxygen <=> 2-Methoxy-6-all-trans-polyprenyl-1,4-benzoquinol + H2O (R12658, EC 1.14.13.-). Catalysed by 2-octaprenyl-6-methoxyphenol hydroxylase: MC45_14470.
7) 2-Methoxy-6-all-trans-polyprenyl-1,4-benzoquinol <=> 5-Methoxy-2-methyl-3-(all-trans-polyprenyl)benzene-1,4-diol. S-Adenosyl-L-methionine + 2-Methoxy-6-all-trans-polyprenyl-1,4-benzoquinol <=> S-Adenosyl-L-homocysteine + 5-Methoxy-2-methyl-3-(all-trans-polyprenyl)benzene-1,4-diol (R09737, EC 2.1.1.201). Catalysed by demethylmenaquinone methyltransferase / 2-methoxy-6-polyprenyl-1,4-benzoquinol methylase: ubiE (MC45_01790).
8) 5-Methoxy-2-methyl-3-(all-trans-polyprenyl)benzene-1,4-diol <=> 3-Demethylubiquinol. 5-Methoxy-2-methyl-3-(all-trans-polyprenyl)benzene-1,4-diol + Reduced acceptor + Oxygen <=> 3-Demethylubiquinol + Acceptor + H2O (R12067, EC 1.14.99.60). Catalysed by 3-demethoxyubiquinol 3-hydroxylase: MC45_15130.
9) 3-Demethylubiquinol <=> Ubiquinol. S-Adenosyl-L-methionine + 3-Demethylubiquinol <=> S-Adenosyl-L-homocysteine + Ubiquinol (R12657, EC 2.1.1.64). Catalysed by 2-polyprenyl-6-hydroxyphenyl methylase / 3-demethylubiquinone-9 3-methyltransferase: MC45_15445.

## Reaction sequence 65 (genes listed for only part of it)
1) Oxaloacetate + Propanoyl-CoA <=> 2-Methylcitrate. Reaction R00931. No gene is listed for this step.
2) 2-Methylcitrate <=> 2-Methyl-trans-aconitate. Reaction R11263. No gene is listed for this step.
3) 2-Methyl-trans-aconitate <=> (Z)-But-2-ene-1,2,3-tricarboxylate. Reaction R11264. No gene is listed for this step.
4) (Z)-But-2-ene-1,2,3-tricarboxylate <=> (2S,3R)-3-Hydroxybutane-1,2,3-tricarboxylate. (2S,3R)-3-Hydroxybutane-1,2,3-tricarboxylate <=> (Z)-But-2-ene-1,2,3-tricarboxylate + H2O (R04425, EC 4.2.1.99). Catalysed by aconitate hydratase A / 2-methylisocitrate dehydratase: MC45_05855.
5) (2S,3R)-3-Hydroxybutane-1,2,3-tricarboxylate <=> Succinate. (2S,3R)-3-Hydroxybutane-1,2,3-tricarboxylate <=> Pyruvate + Succinate (R00409, EC 4.1.3.30). Catalysed by isocitrate/methylisocitrate lyase: MC45_11490.
6) Succinate <=> Fumarate. Reaction R02164 (MC45_11010, MC45_03545, MC45_11020, MC45_11015), as in step 8 of reaction sequence 52.
7) Fumarate <=> (S)-Malate. Reaction R01082 (MC45_12220, MC45_10755), as in step 9 of reaction sequence 52.
8) (S)-Malate <=> Oxaloacetate. Reaction R00342 (MC45_03530), as in step 6 of reaction sequence 16. Alternatively: Reaction R00361 (MC45_16860), as in step 10 of reaction sequence 52.

## Reaction sequence 66 (genes listed for only part of it)
1) Sulfur-carrier protein <=> Adenylyl-[sulfur-carrier protein]. Reaction R07459. No gene is listed for this step.
2) Adenylyl-[sulfur-carrier protein] <=> Thiocarboxy-[sulfur-carrier protein]. Reaction R07461. No gene is listed for this step.
3) New starting compound: L-Tyrosine <=> Iminoglycine. Reaction R10246. No gene is listed for this step.
4) 1-Deoxy-D-xylulose 5-phosphate + Iminoglycine + Thiocarboxy-[sulfur-carrier protein] <=> 2-[(2R,5Z)-2-Carboxy-4-methylthiazol-5(2H)-ylidene]ethyl phosphate. 1-Deoxy-D-xylulose 5-phosphate + Iminoglycine + Thiocarboxy-[sulfur-carrier protein] <=> 2-[(2R,5Z)-2-Carboxy-4-methylthiazol-5(2H)-ylidene]ethyl phosphate + Sulfur-carrier protein + 2 H2O (R10247, EC 2.8.1.10). Catalysed by thiazole synthase: MC45_05720.
5) 2-[(2R,5Z)-2-Carboxy-4-methylthiazol-5(2H)-ylidene]ethyl phosphate <=> 2-(2-Carboxy-4-methylthiazol-5-yl)ethyl phosphate. Reaction R09977. No gene is listed for this step.
6) New starting compound: Aminoimidazole ribotide <=> 4-Amino-2-methyl-5-(phosphooxymethyl)pyrimidine. Aminoimidazole ribotide + S-Adenosyl-L-methionine <=> 4-Amino-2-methyl-5-(phosphooxymethyl)pyrimidine + 5'-Deoxyadenosine + L-Methionine + Formate + CO (R03472, EC 4.1.99.17). Catalysed by phosphomethylpyrimidine synthase: MC45_14820.
7) 4-Amino-2-methyl-5-(phosphooxymethyl)pyrimidine <=> 4-Amino-5-hydroxymethyl-2-methylpyrimidine diphosphate. ATP + 4-Amino-2-methyl-5-(phosphooxymethyl)pyrimidine <=> ADP + 4-Amino-5-hydroxymethyl-2-methylpyrimidine diphosphate (R04509, EC 2.7.4.7). Catalysed by hydroxymethylpyrimidine/phosphomethylpyrimidine kinase: MC45_13170.
8) 4-Amino-5-hydroxymethyl-2-methylpyrimidine diphosphate + 2-(2-Carboxy-4-methylthiazol-5-yl)ethyl phosphate <=> Thiamin monophosphate. 4-Amino-5-hydroxymethyl-2-methylpyrimidine diphosphate + 2-(2-Carboxy-4-methylthiazol-5-yl)ethyl phosphate <=> Thiamin monophosphate + Diphosphate + CO2 (R10712, EC 2.5.1.3). Catalysed by thiamine-phosphate pyrophosphorylase: MC45_05080, MC45_14645.
9) Thiamin monophosphate <=> Thiamin diphosphate. ATP + Thiamin monophosphate <=> ADP + Thiamin diphosphate (R00617, EC 2.7.4.16). Catalysed by thiamine-monophosphate kinase: MC45_09645.

## Reaction sequence 67
1) L-Tyrosine <=> 3-(4-Hydroxyphenyl)pyruvate. L-Tyrosine + 2-Oxoglutarate <=> 3-(4-Hydroxyphenyl)pyruvate + L-Glutamate (R00734, EC 2.6.1.1, 2.6.1.9). Catalysed by aspartate aminotransferase: MC45_08055; histidinol-phosphate aminotransferase: MC45_14295.
2) 3-(4-Hydroxyphenyl)pyruvate <=> Homogentisate. 3-(4-Hydroxyphenyl)pyruvate + Oxygen <=> Homogentisate + CO2 (R02521, EC 1.13.11.27). Catalysed by 4-hydroxyphenylpyruvate dioxygenase: MC45_15275.
3) Homogentisate <=> 4-Maleylacetoacetate. Homogentisate + Oxygen <=> 4-Maleylacetoacetate (R02519, EC 1.13.11.5). Catalysed by homogentisate 1,2-dioxygenase: MC45_15270.
4) 4-Maleylacetoacetate <=> 4-Fumarylacetoacetate (R03181, EC 5.2.1.2). Catalysed by maleylacetoacetate isomerase: MC45_15265.
5) 4-Fumarylacetoacetate <=> Acetoacetate + Fumarate. Acetoacetate + Fumarate <=> 4-Fumarylacetoacetate + H2O (R01364, EC 3.7.1.2). Catalysed by fumarylacetoacetate (FAA) hydrolase: MC45_11235.

## Reaction sequence 68 (genes listed for only part of it)
1) D-Erythrose 4-phosphate <=> 4-Phospho-D-erythronate. Reaction R01825. No gene is listed for this step.
2) 4-Phospho-D-erythronate <=> 2-Oxo-3-hydroxy-4-phosphobutanoate. Reaction R04210. No gene is listed for this step.
3) 2-Oxo-3-hydroxy-4-phosphobutanoate <=> O-Phospho-4-hydroxy-L-threonine. O-Phospho-4-hydroxy-L-threonine + 2-Oxoglutarate <=> 2-Oxo-3-hydroxy-4-phosphobutanoate + L-Glutamate (R05085, EC 2.6.1.52). Catalysed by phosphoserine aminotransferase: MC45_10430.
4) O-Phospho-4-hydroxy-L-threonine <=> 2-Amino-3-oxo-4-phosphonooxybutyrate. O-Phospho-4-hydroxy-L-threonine + NAD+ <=> 2-Amino-3-oxo-4-phosphonooxybutyrate + NADH + H+ (R05681, EC 1.1.1.262). Catalysed by 4-hydroxythreonine-4-phosphate dehydrogenase: pdxA (MC45_02955).
5) 2-Amino-3-oxo-4-phosphonooxybutyrate <=> 3-Amino-2-oxopropyl phosphate. 2-Amino-3-oxo-4-phosphonooxybutyrate <=> 3-Amino-2-oxopropyl phosphate + CO2 (R07406, EC 1.1.1.262). Catalysed by 4-hydroxythreonine-4-phosphate dehydrogenase: pdxA.
6) 3-Amino-2-oxopropyl phosphate <=> Pyridoxine phosphate. 3-Amino-2-oxopropyl phosphate + 1-Deoxy-D-xylulose 5-phosphate <=> Pyridoxine phosphate + Orthophosphate + 2 H2O (R05838, EC 2.6.99.2). Catalysed by pyridoxine 5-phosphate synthase: MC45_15395.
7) Pyridoxine phosphate <=> Pyridoxal phosphate. Pyridoxine phosphate + Oxygen <=> Hydrogen peroxide + Pyridoxal phosphate (R00278, EC 1.4.3.5). Catalysed by pyridoxamine 5'-phosphate oxidase: MC45_16330.

## Reaction sequence 69 (genes listed for only part of it)
1) L-Tryptophan <=> L-Formylkynurenine. L-Tryptophan + Oxygen <=> L-Formylkynurenine (R00678, EC 1.13.11.11). Catalysed by tryptophan 2,3-dioxygenase: MC45_04075.
2) L-Formylkynurenine <=> L-Kynurenine. Reaction R01959. No gene is listed for this step.
3) L-Kynurenine <=> 3-Hydroxy-L-kynurenine. Reaction R01960. No gene is listed for this step.
4) 3-Hydroxy-L-kynurenine <=> 3-Hydroxyanthranilate. 3-Hydroxy-L-kynurenine + H2O <=> 3-Hydroxyanthranilate + L-Alanine (R02668, EC 3.7.1.3). Catalysed by kynureninase: MC45_11665.
5) 3-Hydroxyanthranilate <=> 2-Amino-3-carboxymuconate semialdehyde. Reaction R02665. No gene is listed for this step.
6) 2-Amino-3-carboxymuconate semialdehyde <=> Quinolinate. Quinolinate + H2O <=> 2-Amino-3-carboxymuconate semialdehyde (R04293). Non-enzymatic.
7) Quinolinate <=> Nicotinate D-ribonucleotide. Reaction R03348 (MC45_10555), as in step 3 of reaction sequence 25.
8) Nicotinate D-ribonucleotide <=> Deamino-NAD+. Reaction R03005 (MC45_15100), as in step 4 of reaction sequence 25.
9) Deamino-NAD+ <=> NAD+. Reaction R00257 (nadE), as in step 5 of reaction sequence 25.

## Reaction sequence 70
1) Sulfate <=> Adenylyl sulfate. ATP + Sulfate <=> Diphosphate + Adenylyl sulfate (R00529, EC 2.7.7.4). Catalysed by bifunctional enzyme CysN/CysC: MC45_02385; sulfate adenylyltransferase subunit 2: MC45_02390.
2) Adenylyl sulfate <=> 3'-Phosphoadenylyl sulfate. ATP + Adenylyl sulfate <=> ADP + 3'-Phosphoadenylyl sulfate (R00509, EC 2.7.1.25). Catalysed by bifunctional enzyme CysN/CysC: MC45_02385.
3) 3'-Phosphoadenylyl sulfate <=> Sulfite. Thioredoxin + 3'-Phosphoadenylyl sulfate <=> Thioredoxin disulfide + Sulfite + Adenosine 3',5'-bisphosphate (R02021, EC 1.8.4.8). Catalysed by phosphoadenosine phosphosulfate reductase: MC45_07065.
4) Sulfite <=> Hydrogen sulfide. Hydrogen sulfide + 3 NADP+ + 3 H2O <=> Sulfite + 3 NADPH + 3 H+ (R00858, EC 1.8.1.2). Catalysed by sulfite reductase (NADPH) hemoprotein beta-component: MC45_07055.

## Reaction sequence 71 (genes listed for only part of it)
1) D-Galactonate <=> 2-Dehydro-3-deoxy-D-galactonate. Reaction R03033. No gene is listed for this step.
2) 2-Dehydro-3-deoxy-D-galactonate <=> 2-Dehydro-3-deoxy-6-phospho-D-galactonate. ATP + 2-Dehydro-3-deoxy-D-galactonate <=> ADP + 2-Dehydro-3-deoxy-6-phospho-D-galactonate (R03387, EC 2.7.1.58). Catalysed by 2-dehydro-3-deoxygalactonokinase: MC45_07835.
3) 2-Dehydro-3-deoxy-6-phospho-D-galactonate <=> D-Glyceraldehyde 3-phosphate. 2-Dehydro-3-deoxy-6-phospho-D-galactonate <=> Pyruvate + D-Glyceraldehyde 3-phosphate (R01064, EC 4.1.2.21). Catalysed by 2-dehydro-3-deoxyphosphogalactonate aldolase: MC45_07840.
4) D-Glyceraldehyde 3-phosphate <=> 3-Phospho-D-glyceroyl phosphate. Reaction R01061 (gapA), as in step 5 of reaction sequence 11.
5) 3-Phospho-D-glyceroyl phosphate <=> 3-Phospho-D-glycerate. Reaction R01512 (pgk), as in step 4 of reaction sequence 11.

## Reaction sequence 72 (genes listed for only part of it)
1) D-Galacturonate <=> D-Tagaturonate (R01983, EC 5.3.1.12). Catalysed by glucuronate isomerase: MC45_15225.
2) D-Tagaturonate <=> D-Altronate. Reaction R02555. No gene is listed for this step.
3) D-Altronate <=> 2-Dehydro-3-deoxy-D-gluconate. D-Altronate <=> 2-Dehydro-3-deoxy-D-gluconate + H2O (R01540, EC 4.2.1.7). Catalysed by altronate dehydratase large subunit: MC45_15690.
4) 2-Dehydro-3-deoxy-D-gluconate <=> 2-Dehydro-3-deoxy-6-phospho-D-gluconate. Reaction R01541 (MC45_15230), as in step 4 of reaction sequence 24.
5) 2-Dehydro-3-deoxy-6-phospho-D-gluconate <=> Pyruvate + D-Glyceraldehyde 3-phosphate. Reaction R05605 (MC45_04325), as in step 5 of reaction sequence 24.

## Reaction sequence 73 (genes listed for only part of it)
1) AMP <=> IMP. Reaction R00181. No gene is listed for this step.
2) IMP <=> Inosine. Reaction R01126. No gene is listed for this step.
3) From the substrate of step 1: AMP <=> Adenosine. Reaction R00183. No gene is listed for this step.
4) Adenosine <=> Inosine. Adenosine + H2O <=> Inosine + Ammonia (R01560, EC 3.5.4.4). Catalysed by purine-nucleoside/S-methyl-5'-thioadenosine phosphorylase / adenosine deaminase: MC45_15055.

Name of this pathway: Metabolic pathways - Sphingomonas taxi
KEGG pathway stax01100
